Amino sugar and nucleotide sugar metabolism in Bacteroides ihuae
Subsystem of 1852362.3 (emmamglass/ProbioticsAndWomensHealth), a genome-scale metabolic model of Bacteroides ihuae. It holds 18 reactions and 37 genes.
The model file names no subsystems; reactions are grouped by the subsystem or pathway that their identifiers have in BiGG, VMH, KEGG or MetaCyc, so a group may be only a fragment of its pathway.
The model names genes by KEGG entries, such as bis:DXK01_008045. These are probably homologs, not this organism's own genes.

1. chitobiose N-acetylglucosaminohydrolase, EC 3.2.1.52
   Chitobiose + H2O <-> 2 N-Acetyl-beta-D-glucosamine  (cytosol)
   Genes: bis:DXK01_008045 or gdj:Gdia_1396 or avu:BK816_07350 or dys:G7050_07390 or tfo:BFO_0004 or pth:PTH_2281 or bis:DXK01_002205 or hhd:HBHAL_2473 or sru:SRU_0372 or bis:DXK01_011140 or ecog:FIV45_17100 or dori:FH5T_05550 or rbar:AWN76_000305

2. N-acetyl-D-glucosamine 2-epimerase, EC 5.1.3.8
   N-Acetyl-beta-D-glucosamine <-> N-Acetyl-D-mannosamine  (cytosol)
   Genes: bth:BT_0453

3. phosphoenolpyruvate:N-acetyl-D-mannosamine C-(1-carboxyvinyl)transferase (phosphate-hydrolysing, 2-carboxy-2-oxoethyl-forming), EC 2.5.1.56
   N-Acetyl-D-mannosamine + H2O + Phosphoenolpyruvate -> Phosphate + 5-acetamido-3,5-dideoxy-D-glycero-beta-D-galacto-non-2-ulopyranosonate  (cytosol)
   Genes: mvr:X781_5990

4. CTP:N-acetylneuraminate cytidylyltransferase, EC 2.7.7.43
   5-acetamido-3,5-dideoxy-D-glycero-beta-D-galacto-non-2-ulopyranosonate + CTP -> CMP-N-acetylneuraminate + PPi + H+  (cytosol)
   Genes: atm:ANT_06460 or asi:ASU2_01190

5. Udp-4-Amino-4,6-Dideoxy-N-Acetyl-Beta-L-Altrosamine:2-Oxoglutarate Aminotransferase, EC 2.6.1.92
   UDP-2-acetamido-4-amino-2,4,6-trideoxy-beta-L-altrose + 2-Oxoglutarate <-> UDP-2-acetamido-2,6-dideoxy-beta-L-arabino-4-hexulose + L-Glutamate  (cytosol)
   Genes: mcub:MCBB_1288

6. Udp-4-Deoxy-4-Formamido-L-Arabinose:Undecaprenyl-Phosphate 4-Deoxy-4-Formamido-L-Arabinosyltransferase, EC 2.4.2.-, 2.7.8.30
   Undecaprenylphosphate + UDP-L-Ara4FN + H+ <-> Undecaprenyl phosphate alpha-L-Ara4FN + UDP  (cytosol)
   Genes: gem:GM21_0939 or dao:Desac_2864 or dfe:Dfer_3414

7. Udp-N-Acetylglucosamine Hydro-Lyase (Inverting; Udp-2-Acetamido-2,6-Dideoxy-Beta-L-Arabino-Hexos-4-Ulose-Forming), EC 4.2.1.115
   UDP-N-acetylglucosamine -> UDP-2-acetamido-2,6-dideoxy-beta-L-arabino-4-hexulose + H2O  (cytosol)
   Genes: bth:BT_0381 or pod:PODO_25410 or dal:Dalk_0626

8. UDP-N-acetyl-D-glucosamine 2-epimerase, EC 5.1.3.14
   UDP-N-acetylglucosamine <-> UDP-N-acetyl-D-mannosamine  (cytosol)
   Genes: bfb:VU15_08050 or tfo:BFO_1065 or sfla:SPHFLASMR4Y_02426

9. UDP-N-acetylmuramate:NADP+ oxidoreductase, EC 1.1.1.158, 1.3.1.98
   NADP + UDP-MurNAc <-> UDP-N-acetylglucosamine enolpyruvate + NADPH + H+  (cytosol)
   Genes: bcac:CGC64_15085

10. UDP-N-acetylmuramate:NADP+ oxidoreductase, EC 1.1.1.158, 1.3.1.98
   UDP-MurNAc + NAD <-> NADH + H+ + UDP-N-acetylglucosamine enolpyruvate  (cytosol)
   Genes: bcac:CGC64_15085

11. Ctp:N-Glycoloylneuraminate Cytidylyltransferase, EC 2.7.7.43
   NeuNGc + CTP -> CMP-NeuNGc + PPi + H+  (cytosol)
   Genes: atm:ANT_06460 or asi:ASU2_01190

12. Phosphoenolpyruvate:Udp-N-Acetyl-D-Glucosamine 1-Carboxyvinyl-Transferase, EC 2.5.1.7
   UDP-N-acetylglucosamine + Phosphoenolpyruvate -> UDP-N-acetylglucosamine enolpyruvate + Phosphate  (cytosol)
   Genes: dco:SAMEA4475696_1608 or jme:EEW87_008275 or brx:BH708_04515 or bfr:BF3702

13. Phosphoenolpyruvate:N-Acetyl-D-Mannosamine-6-Phosphate C-(1-Carboxyvinyl)Transferase (Phosphate-Hydrolysing, 2-Carboxy-2-Oxoethyl-Forming), EC 2.5.1.56, 2.5.1.57
   N-Acetylmannosamine 6-phosphate + H2O + Phosphoenolpyruvate -> N-Acetylneuraminate 9-phosphate + Phosphate  (cytosol)
   Genes: mvr:X781_5990

14. N-Acetylmuramate 6-Phosphate Hydro-Lyase (N-Acetyl-D-Glucosamine 6-Phosphate Forming), EC 4.2.1.126
   2-acetamido-3-O-[(1R)-1-carboxylatoethyl]-2-deoxy-6-O-phosphonato-beta-D-glucopyranose + H2O <-> N-Acetyl-D-glucosamine 6-phosphate + D-Lactate  (cytosol)
   Genes: bfs:BF9343_0358

15. N-Acetyl-D-glucosamine amidohydrolase, EC 3.5.1.33
   H2O + N-Acetyl-D-glucosamine <-> GLUM + Acetate  (cytosol)

16. Atp:D-Glucosamine 6-Phosphotransferase, EC 2.7.1.1, 2.7.1.8
   GLUM + ATP <-> ADP + H+ + D-Glucosamine phosphate  (cytosol)
   Genes: pgi:PG_1100

17. D-Glucosamine-6-Phosphate Aminohydrolase (Ketol Isomerizing), EC 3.5.99.6
   D-Glucosamine phosphate + H2O <-> NH3 + 6-O-phosphonato-beta-D-fructofuranose  (cytosol)
   Genes: bfs:BF9343_2867 or bcel:BcellWH2_04078

18. Glucosamine-Phosphate N-Acetyltransferase, EC 2.3.1.4
   Acetyl-CoA + D-Glucosamine phosphate -> CoA + H+ + N-Acetyl-D-glucosamine 6-phosphate  (cytosol)
   Genes: tah:SU86_003385

Genes: bis:DXK01_008045, gdj:Gdia_1396, avu:BK816_07350, dys:G7050_07390, tfo:BFO_0004, pth:PTH_2281, bis:DXK01_002205, hhd:HBHAL_2473, sru:SRU_0372, bis:DXK01_011140, ecog:FIV45_17100, dori:FH5T_05550, rbar:AWN76_000305, mcub:MCBB_1288, gem:GM21_0939, dao:Desac_2864, dfe:Dfer_3414, bth:BT_0381, pod:PODO_25410, dal:Dalk_0626, bfb:VU15_08050, tfo:BFO_1065, sfla:SPHFLASMR4Y_02426, bcac:CGC64_15085, atm:ANT_06460, asi:ASU2_01190, dco:SAMEA4475696_1608, jme:EEW87_008275, brx:BH708_04515, bfr:BF3702, mvr:X781_5990, bth:BT_0453, bfs:BF9343_0358, bfs:BF9343_2867, bcel:BcellWH2_04078, tah:SU86_003385, pgi:PG_1100